One subsystem of 747.973 (emmamglass/PATHGENN), a genome-scale metabolic model of Pasteurella multocida: 8 reactions and 12 genes.
The model file names no subsystems; reactions are grouped by the subsystem or pathway that their identifiers have in BiGG, VMH, KEGG or MetaCyc, so a group may be only a fragment of its pathway.
The model names genes by KEGG entries, such as dex:HWD60_13890. These are probably homologs, not this organism's own genes.

1. 2,3-Dehydroadipyl-Coa Hydratase, EC 4.2.1.17
   (3S)-3-Hydroxyadipyl-CoA <=> 5-Carboxy-2-pentenoyl-CoA + H2O  (cytosol)
   Genes: dex:HWD60_13890

2. Phenylalanine Transaminase, EC 2.6.1.1, 2.6.1.5, 2.6.1.57
   L-Glutamate + Phenylpyruvate <=> 2-Oxoglutarate + L-Phenylalanine  (cytosol)
   Genes: pdag:4362423_00759 or pdag:4362423_01128 or pdag:4362423_02109

3. N-Benzoylglycine amidohydrolase, EC 3.5.1.32
   Hippurate + H2O <=> Glycine + Benzoate  (cytosol)
   Genes: serm:CLM71_11395

4. 2-phenylacetamide amidohydrolase, EC 3.5.1.4
   2-Phenylacetamide + H2O + H+ <=> PACT + NH3  (cytosol)
   Genes: lagg:B0E33_10030

5. Phenylacetate-Coa Ligase, EC 6.2.1.30
   ATP + CoA + PACT => PPi + AMP + 2 H+ + Phenylacetyl-CoA  (cytosol)
   Genes: dwd:DSCW_47150 or dov:DSCO28_35770

6. phenylacetyl-CoA:quinone oxidoreductase, EC 1.17.5.1
   2 Chinone + Phenylacetyl-CoA + H2O <=> Phenylglyoxylyl-CoA + 2 Quinol  (cytosol)
   Genes: azd:CDA09_15505 or shd:SUTH_01621 or acom:CEW83_03760

7. phenylglyoxylyl-CoA hydrolase, EC 3.1.2.25
   H2O + Phenylglyoxylyl-CoA => Benzoylformate + CoA + H+  (cytosol)
   Genes: azd:CDA09_15505 or shd:SUTH_01621 or acom:CEW83_03760

8. Acetaldehyde Dehydrogenase (Acetylating), EC 1.2.1.10
   NAD + CoA + Acetaldehyde <=> NADH + Acetyl-CoA + H+  (cytosol)
   Genes: pdag:4362423_01775

Genes: azd:CDA09_15505, shd:SUTH_01621, acom:CEW83_03760, dex:HWD60_13890, pdag:4362423_00759, pdag:4362423_01128, pdag:4362423_02109, serm:CLM71_11395, lagg:B0E33_10030, dwd:DSCW_47150, dov:DSCO28_35770, pdag:4362423_01775

Subsystem: Phenylalanine metabolism